bg11-EX_photon_e478.046-control_0h_30Context_Model (extrevaro/e-merlin): Ubiquinone and other pterpenoids biosynthesis
Organism: an organism or community that the file does not name
7 reactions and 5 genes.
The model file names no subsystems; reactions are grouped by the subsystem or pathway that their identifiers have in BiGG, VMH, KEGG or MetaCyc, so a group may be only a fragment of its pathway.

1. Homogenitisate phytyltransferase (HGPHT), EC 2.5.1.115
   Homogentisate C8H7O4 + H+ + Phytyl diphosphate -> CO2 + Diphosphate + 2-Methyl-6-phytylquinol  (cytosol)
   Genes: SGL_RS08065

2. 2-methyl-6-phytylbenzoquinone methyltransferase (MPBQ), EC 2.1.1.295
   S-Adenosyl-L-methionine + 2-Methyl-6-phytylquinol <-> H+ + S-Adenosyl-L-homocysteine + 2,3-Dimethyl-5-phytylquinol  (cytosol)
   Genes: SGL_RS11800

3. Tocopherol cyclase (g) (TOCOPHS1), EC 5.5.1.24
   2,3-Dimethyl-5-phytylquinol <-> Gamma-Tocopherol  (cytosol)
   Genes: SGL_RS08070

4. Tocopherol O-methyltransferase (TOCOPHOM1), EC 2.1.1.95
   S-Adenosyl-L-methionine + Gamma-Tocopherol <-> H+ + S-Adenosyl-L-homocysteine + Alpha-Tocopherol  (cytosol)
   Genes: SGL_RS15350

5. Tocopherol O-methyltransferase(2) (TOCOPHOM2), EC 2.1.1.95
   S-Adenosyl-L-methionine + Delta-Tocopherol <-> H+ + S-Adenosyl-L-homocysteine + Beta-Tocopherol  (cytosol)
   Genes: SGL_RS15350

6. Tocopherol cyclase (d) (TOCOPHS2), EC 5.5.1.24
   2-Methyl-6-phytylquinol -> Delta-Tocopherol  (cytosol)
   Genes: SGL_RS08070

7. 1,4-dihydroxy-2-naphthoate phytyltransferase (DHNAPHT)
   2 Oxidized ferredoxin + Phytyl diphosphate + 1,4-Dihydroxy-2-naphthoate -> H+ + CO2 + Diphosphate + 2 Reduced ferredoxin + Demethylphylloquinone  (cytosol)
   Genes: SGL_RS09385

Genes: SGL_RS08065, SGL_RS11800, SGL_RS08070, SGL_RS15350, SGL_RS09385